One subsystem of Path2Models BMID000000140967, a genome-scale metabolic model of Thermaerobacter marianensis (strain ATCC 700841 / DSM 12885 / JCM 10246 / 7p75a): 44 reactions and 13 genes.
The model assigns no subsystems; reactions are grouped by the KEGG pathway of their KEGG reaction, so a group may be only a fragment of its pathway. Arrows are two-way because the pipeline did not curate directions.

1. R07765, EC 1.3.1.93
   H(+) + NADH(2-) + (2E)-Octadecenoyl-[acp] <=> Octadecanoyl-[acyl-carrier protein] + NAD(+)  (intracellular)
   Genes: Tmar_1305

2. Hexadecanoyl-[acyl-carrier protein]:malonyl-CoA C-acyltransferase(decarboxylating, oxoacyl- and enoyl-reducing), EC 1.3.1.9, 2.3.1.86
   H(+) + NADH(2-) + trans-Hexadec-2-enoyl-[acp] <=> NAD(+) + palmitoyl-[acyl-carrier protein]  (intracellular)
   Genes: Tmar_1305

3. R07762, EC 2.3.1.179, 2.3.1.199, 2.3.1.41
   CO(2) + 3-Oxostearoyl-[acp] + holo-[acyl-carrier protein] <=> carboxyacetyl-[acyl-carrier protein] + palmitoyl-[acyl-carrier protein]  (intracellular)
   Genes: Tmar_0951

4. Hexadecanoyl-[acyl-carrier protein:malonyl-CoA C-acyltransferase(decarboxylating, oxoacyl- and enoyl-reducing and thioester-hydrolysing), EC 1.3.1.10, 2.3.1.85
   H(+) + trans-Hexadec-2-enoyl-[acp] + NADPH <=> NADP(+) + palmitoyl-[acyl-carrier protein]  (intracellular)
   Genes: Tmar_1305

5. R07763, EC 1.1.1.100
   H(+) + 3-Oxostearoyl-[acp] + NADPH <=> 3-Hydroxyoctadecanoyl-[acp] + NADP(+)  (intracellular)
   Genes: Tmar_0741 or Tmar_0949 or Tmar_1810

6. R07764, EC 4.2.1.134
   H2O + (2E)-Octadecenoyl-[acp] <=> 3-Hydroxyoctadecanoyl-[acp]  (intracellular)
   Genes: Tmar_0179

7. (3R)-3-Hydroxypalmitoyl-[acyl-carrier-protein]:NADP+ oxidoreductase, EC 1.1.1.100, 2.3.1.85, 2.3.1.86
   H(+) + 3-oxopalmitoyl-[acyl-carrier protein] + NADPH <=> (3R)-3-Hydroxypalmitoyl-[acyl-carrier protein] + NADP(+)  (intracellular)
   Genes: Tmar_0741 or Tmar_0949 or Tmar_1810

8. (3R)-3-Hydroxypalmitoyl-[acyl-carrier-protein] hydro-lyase, EC 2.3.1.85, 2.3.1.86, 4.2.1.59, 4.2.1.61
   H2O + trans-Hexadec-2-enoyl-[acp] <=> (3R)-3-Hydroxypalmitoyl-[acyl-carrier protein]  (intracellular)
   Genes: Tmar_0179

9. (3R)-3-Hydroxytetradecanoyl-[acyl-carrier-protein]:NADP+ oxidoreductase, EC 1.1.1.100, 2.3.1.85, 2.3.1.86
   H(+) + 3-Oxotetradecanoyl-[acp] + NADPH <=> (3R)-3-Hydroxytetradecanoyl-[acyl-carrier protein] + NADP(+)  (intracellular)
   Genes: Tmar_0741 or Tmar_0949 or Tmar_1810

10. (3R)-3-Hydroxypalmitoyl-[acyl-carrier-protein] hydro-lyase, EC 2.3.1.85, 2.3.1.86, 4.2.1.59, 4.2.1.61
   H2O + trans-Tetradec-2-enoyl-[acp] <=> (3R)-3-Hydroxytetradecanoyl-[acyl-carrier protein]  (intracellular)
   Genes: Tmar_0179

11. (3R)-3-Hydroxydodecanoyl-[acyl-carrier-protein]:NADP+ oxidoreductase, EC 1.1.1.100, 2.3.1.85, 2.3.1.86
   H(+) + 3-Oxododecanoyl-[acp] + NADPH <=> (R)-3-Hydroxydodecanoyl-[acp] + NADP(+)  (intracellular)
   Genes: Tmar_0741 or Tmar_0949 or Tmar_1810

12. (3R)-3-Hydroxybutanoyl-[acyl-carrier-protein] hydro-lyase, EC 2.3.1.85, 2.3.1.86, 4.2.1.58, 4.2.1.59, 4.2.1.60, 4.2.1.61
   H2O + trans-Dodec-2-enoyl-[acp] <=> (R)-3-Hydroxydodecanoyl-[acp]  (intracellular)
   Genes: Tmar_0179

13. (3R)-3-Hydroxydecanoyl-[acyl-carrier-protein]:NADP+ oxidoreductase, EC 1.1.1.100, 2.3.1.85, 2.3.1.86
   H(+) + 3-Oxodecanoyl-[acp] + NADPH <=> (3R)-3-Hydroxydecanoyl-[acyl-carrier protein] + NADP(+)  (intracellular)
   Genes: Tmar_0741 or Tmar_0949 or Tmar_1810

14. (3R)-3-Hydroxybutanoyl-[acyl-carrier-protein] hydro-lyase, EC 2.3.1.85, 2.3.1.86, 4.2.1.58, 4.2.1.59, 4.2.1.60, 4.2.1.61
   H2O + trans-Dec-2-enoyl-[acp] <=> (3R)-3-Hydroxydecanoyl-[acyl-carrier protein]  (intracellular)
   Genes: Tmar_0179

15. (3R)-3-Hydroxyoctanoyl-[acyl-carrier-protein]:NADP+ oxidoreductase, EC 1.1.1.100, 2.3.1.85, 2.3.1.86
   H(+) + 3-Oxooctanoyl-[acp] + NADPH <=> (3R)-3-Hydroxyoctanoyl-[acyl-carrier protein] + NADP(+)  (intracellular)
   Genes: Tmar_0741 or Tmar_0949 or Tmar_1810

16. (3R)-3-Hydroxybutanoyl-[acyl-carrier-protein] hydro-lyase, EC 2.3.1.85, 2.3.1.86, 4.2.1.58, 4.2.1.59, 4.2.1.61
   H2O + trans-Oct-2-enoyl-[acp] <=> (3R)-3-Hydroxyoctanoyl-[acyl-carrier protein]  (intracellular)
   Genes: Tmar_0179

17. (3R)-3-Hydroxyhexanoyl-[acyl-carrier-protein]:NADP+ oxidoreductase, EC 1.1.1.100, 2.3.1.85, 2.3.1.86
   H(+) + 3-Oxohexanoyl-[acp] + NADPH <=> (R)-3-Hydroxyhexanoyl-[acp] + NADP(+)  (intracellular)
   Genes: Tmar_0741 or Tmar_0949 or Tmar_1810

18. (3R)-3-Hydroxybutanoyl-[acyl-carrier-protein] hydro-lyase, EC 2.3.1.85, 2.3.1.86, 4.2.1.58, 4.2.1.59
   H2O + trans-Hex-2-enoyl-[acp] <=> (R)-3-Hydroxyhexanoyl-[acp]  (intracellular)
   Genes: Tmar_0179

19. (3R)-3-Hydroxybutanoyl-[acyl-carrier protein]:NADP+ oxidoreductase, EC 1.1.1.100, 2.3.1.85, 2.3.1.86
   H(+) + acetoacetyl-[acyl-carrier protein] + NADPH <=> NADP(+) + (3R)-3-Hydroxybutanoyl-[acyl-carrier protein]  (intracellular)
   Genes: Tmar_0741 or Tmar_0949 or Tmar_1810

20. (3R)-3-Hydroxybutanoyl-[acyl-carrier-protein] hydro-lyase, EC 4.2.1.58, 4.2.1.59
   H2O + But-2-enoyl-[acyl-carrier protein] <=> (3R)-3-Hydroxybutanoyl-[acyl-carrier protein]  (intracellular)
   Genes: Tmar_0179

21. Tetradecanoyl-[acyl-carrier protein]:malonyl-CoA C-acyltransferase(decarboxylating, oxoacyl- and enoyl-reducing and thioester-hydrolysing), EC 1.3.1.10, 2.3.1.85
   H(+) + trans-Tetradec-2-enoyl-[acp] + NADPH <=> NADP(+) + myristoyl-[acyl-carrier protein]  (intracellular)
   Genes: Tmar_1305

22. Tetradecanoyl-[acyl-carrier protein]:malonyl-[acyl-carrier-protein] C-acyltransferase (decarboxylating), EC 2.3.1.179, 2.3.1.180, 2.3.1.41, 2.3.1.85, 2.3.1.86
   CO(2) + 3-oxopalmitoyl-[acyl-carrier protein] + holo-[acyl-carrier protein] <=> carboxyacetyl-[acyl-carrier protein] + myristoyl-[acyl-carrier protein]  (intracellular)
   Genes: Tmar_0951

23. Acyl-[acyl-carrier-protein]:malonyl-[acyl-carrier-protein] C-acyltransferase (decarboxylating), EC 2.3.1.179, 2.3.1.180, 2.3.1.41, 2.3.1.85, 2.3.1.86
   acetyl-[acyl-carrier protein] + carboxyacetyl-[acyl-carrier protein] <=> acetoacetyl-[acyl-carrier protein] + CO(2) + holo-[acyl-carrier protein]  (intracellular)
   Genes: Tmar_0947 or Tmar_0951

24. acetyl-CoA:[acyl-carrier-protein] S-acetyltransferase, EC 2.3.1.179, 2.3.1.180, 2.3.1.38, 2.3.1.41, 2.3.1.85, 2.3.1.86
   CoA + acetyl-[acyl-carrier protein] <=> acetyl-CoA(4-) + holo-[acyl-carrier protein]  (intracellular)
   Genes: Tmar_0947

25. dodecanoyl-[acyl-carrier-protein]:malonyl-[acyl-carrier-protein] C-acyltransferase (decarboxylating), EC 2.3.1.179, 2.3.1.180, 2.3.1.41, 2.3.1.85, 2.3.1.86
   CO(2) + 3-Oxotetradecanoyl-[acp] + holo-[acyl-carrier protein] <=> carboxyacetyl-[acyl-carrier protein] + a dodecanoyl-[acp]  (intracellular)
   Genes: Tmar_0951

26. Dodecanoyl-[acyl-carrier protein]:malonyl-CoA C-acyltransferase(decarboxylating, oxoacyl- and enoyl-reducing), EC 1.3.1.9, 2.3.1.86
   H(+) + NADH(2-) + trans-Dodec-2-enoyl-[acp] <=> a dodecanoyl-[acp] + NAD(+)  (intracellular)
   Genes: Tmar_1305

27. Dodecanoyl-[acyl-carrier protein]: malonyl-CoA C-acyltransferase(decarboxylating, oxoacyl- and enoyl-reducing and thioester-hydrolysing), EC 1.3.1.10, 2.3.1.85
   H(+) + trans-Dodec-2-enoyl-[acp] + NADPH <=> NADP(+) + a dodecanoyl-[acp]  (intracellular)
   Genes: Tmar_1305

28. Dodecanoyl-[acyl-carrier-protein] hydrolase, EC 3.1.2.14, 3.1.2.21
   H2O + a dodecanoyl-[acp] <=> H(+) + laurate + holo-[acyl-carrier protein]  (intracellular)

29. Decanoyl-[acyl-carrier protein]:malonyl-[acyl-carrier-protein] C-acyltransferase (decarboxylating), EC 2.3.1.179, 2.3.1.180, 2.3.1.41, 2.3.1.85, 2.3.1.86
   CO(2) + 3-Oxododecanoyl-[acp] + holo-[acyl-carrier protein] <=> decanoyl-[acyl-carrier protein] + carboxyacetyl-[acyl-carrier protein]  (intracellular)
   Genes: Tmar_0951

30. Decanoyl-[acyl-carrier protein]:malonyl-CoA C-acyltransferase(decarboxylating, oxoacyl- and enoyl-reducing), EC 1.3.1.9, 2.3.1.86
   H(+) + NADH(2-) + trans-Dec-2-enoyl-[acp] <=> decanoyl-[acyl-carrier protein] + NAD(+)  (intracellular)
   Genes: Tmar_1305

31. Decanoyl-[acyl-carrier protein]:malonyl-CoA C-acyltransferase(decarboxylating, oxoacyl- and enoyl-reducing and thioester-hydrolysing), EC 1.3.1.10, 2.3.1.85
   H(+) + trans-Dec-2-enoyl-[acp] + NADPH <=> decanoyl-[acyl-carrier protein] + NADP(+)  (intracellular)
   Genes: Tmar_1305

32. Octanoyl-[acyl-carrier protein]:malonyl-CoA C-acyltransferase(decarboxylating, oxoacyl- and enoyl-reducing and thioester-hydrolysing), EC 1.3.1.10, 2.3.1.85
   H(+) + trans-Oct-2-enoyl-[acp] + NADPH <=> NADP(+) + octanoyl-[acyl-carrier protein]  (intracellular)
   Genes: Tmar_1305

33. Hexanoyl-[acyl-carrier protein]:oxoacyl- and enoyl-reducing and thioester-hydrolysing), EC 1.3.1.10, 2.3.1.85
   H(+) + trans-Hex-2-enoyl-[acp] + NADPH <=> Hexanoyl-[acp] + NADP(+)  (intracellular)
   Genes: Tmar_1305

34. hexanoyl-[acyl-carrier protein]:malonyl-[acyl-carrier-protein] C-acyltransferase (decarboxylating), EC 2.3.1.179, 2.3.1.180, 2.3.1.41, 2.3.1.85, 2.3.1.86
   CO(2) + 3-Oxooctanoyl-[acp] + holo-[acyl-carrier protein] <=> carboxyacetyl-[acyl-carrier protein] + Hexanoyl-[acp]  (intracellular)
   Genes: Tmar_0951

35. Hexanoyl-[acyl-carrier protein]:malonyl-CoA C-acyltransferase(decarboxylating, oxoacyl- and enoyl-reducing), EC 1.3.1.9, 2.3.1.86
   H(+) + NADH(2-) + trans-Hex-2-enoyl-[acp] <=> Hexanoyl-[acp] + NAD(+)  (intracellular)
   Genes: Tmar_1305

36. Tetradecanoyl-[acyl-carrier protein]:malonyl-CoA C-acyltransferase(decarboxylating, oxoacyl- and enoyl-reducing), EC 1.3.1.9, 2.3.1.86
   H(+) + NADH(2-) + trans-Tetradec-2-enoyl-[acp] <=> myristoyl-[acyl-carrier protein] + NAD(+)  (intracellular)
   Genes: Tmar_1305

37. Octanoyl-[acyl-carrier protein]:malonyl-CoA C-acyltransferase(decarboxylating, oxoacyl- and enoyl-reducing), EC 1.3.1.9, 2.3.1.86
   H(+) + NADH(2-) + trans-Oct-2-enoyl-[acp] <=> NAD(+) + octanoyl-[acyl-carrier protein]  (intracellular)
   Genes: Tmar_1305

38. Butyryl-[acyl-carrier protein]:malonyl-CoA C-acyltransferase(decarboxylating, oxoacyl- and enoyl-reducing), EC 1.3.1.9, 2.3.1.86
   H(+) + NADH(2-) + But-2-enoyl-[acyl-carrier protein] <=> Butyryl-[acp] + NAD(+)  (intracellular)
   Genes: Tmar_1305

39. butyryl-[acyl-carrier protein]:malonyl-[acyl-carrier-protein] C-acyltransferase (decarboxylating), EC 2.3.1.179, 2.3.1.180, 2.3.1.41, 2.3.1.85, 2.3.1.86
   CO(2) + 3-Oxohexanoyl-[acp] + holo-[acyl-carrier protein] <=> carboxyacetyl-[acyl-carrier protein] + Butyryl-[acp]  (intracellular)
   Genes: Tmar_0951

40. Butyryl-[acyl-carrier protein]:malonyl-CoA C-acyltransferase(decarboxylating, oxoacyl- and enoyl-reducing and thioester-hydrolysing), EC 1.3.1.10
   H(+) + But-2-enoyl-[acyl-carrier protein] + NADPH <=> Butyryl-[acp] + NADP(+)  (intracellular)
   Genes: Tmar_1305

41. Octanoyl-[acyl-carrier protein]:malonyl-[acyl-carrier-protein] C-acyltransferase (decarboxylating), EC 2.3.1.179, 2.3.1.180, 2.3.1.41, 2.3.1.85, 2.3.1.86
   CO(2) + 3-Oxodecanoyl-[acp] + holo-[acyl-carrier protein] <=> carboxyacetyl-[acyl-carrier protein] + octanoyl-[acyl-carrier protein]  (intracellular)
   Genes: Tmar_0951

42. Malonyl-CoA:[acyl-carrier-protein] S-malonyltransferase, EC 2.3.1.0, 2.3.1.39, 2.3.1.85, 2.3.1.86
   CoA + carboxyacetyl-[acyl-carrier protein] <=> malonyl-CoA(5-) + holo-[acyl-carrier protein]  (intracellular)
   Genes: Tmar_0948

43. Acetyl-CoA:carbon-dioxide ligase (ADP-forming), EC 6.4.1.2
   H(+) + malonyl-CoA(5-) + ADP + phosphate <=> acetyl-CoA(4-) + ATP + bicarbonate  (intracellular)
   Genes: Tmar_1391 or Tmar_2260

44. Palmitate:CoA ligase (AMP-forming), EC 6.2.1.12, 6.2.1.3
   diphosphate(3-) + AMP + palmitoyl-CoA <=> palmitate + CoA + ATP  (intracellular)
   Genes: Tmar_0479 or Tmar_1343 or Tmar_1807

Subsystem: Fatty acid biosynthesis